Taurine and hypotaurine metabolism - Paenibacillus sp. FSL R7-0273
KEGG pathway paea00430
Organism: Paenibacillus sp. FSL R7-0273 (Prokaryotes > Bacteria > Bacilli > Paenibacillus)
Projected from a reference pathway through KEGG orthologs, so not all of it need apply to this organism.
Class: Metabolism > Metabolism of other amino acids

[Phosphate acetyltransferase-acetate kinase pathway, acetyl-CoA => acetate (module M00579, complete in this genome)]
(1) Acetyl-CoA <=> Acetyl phosphate. Acetyl-CoA + Orthophosphate <=> CoA + Acetyl phosphate (R00230, EC 2.3.1.8). Catalysed by putative phosphotransacetylase: R70723_19190.
(2) Acetyl phosphate <=> Acetate. ATP + Acetate <=> ADP + Acetyl phosphate (R00315, EC 2.7.2.1). Catalysed by acetate kinase: R70723_21125.

[Further reactions]
- Taurine + Pyruvate <=> Sulfoacetaldehyde + L-Alanine (R05652, EC 2.6.1.77). Catalysed by taurine-pyruvate aminotransferase: R70723_31155.
- L-Alanine <=> Pyruvate. L-Alanine + NAD+ + H2O <=> Pyruvate + Ammonia + NADH + H+ (R00396, EC 1.4.1.1). Catalysed by alanine dehydrogenase: R70723_01260, R70723_05700.

[Modules complete in this genome]
- Phosphate acetyltransferase-acetate kinase pathway, acetyl-CoA => acetate (M00579)
